Biosynthesis of cofactors - Acidovorax sp. DW039 (part 1 of 2)
KEGG pathway aciq01240
Organism: Acidovorax sp. DW039 (Prokaryotes > Bacteria > Betaproteobacteria > Acidovorax)
Derived from the reference map by orthology, which does not show that the pathway is active here.
Class: Pathway map

Heme biosynthesis, plants and bacteria, glutamate => heme (module M00121, complete in this genome)
Step 1: L-Glutamate => L-Glutamyl-tRNA(Glu). tRNA(Glu) + L-Glutamate + ATP <=> L-Glutamyl-tRNA(Glu) + Diphosphate + AMP (R05578, EC 6.1.1.17). Catalysed by glutamyl-tRNA synthetase: ACDW_27870.
Step 2: L-Glutamyl-tRNA(Glu) => (S)-4-Amino-5-oxopentanoate. L-Glutamyl-tRNA(Glu) + NADPH + H+ <=> (S)-4-Amino-5-oxopentanoate + tRNA(Glu) + NADP+ (R04109, EC 1.2.1.70). Catalysed by glutamyl-tRNA reductase: hemA (ACDW_34620).
Step 3: (S)-4-Amino-5-oxopentanoate => 5-Aminolevulinate. 5-Aminolevulinate <=> (S)-4-Amino-5-oxopentanoate (R02272, EC 5.4.3.8). Catalysed by glutamate-1-semialdehyde 2,1-aminomutase: hemL (ACDW_34390).
Step 4: 5-Aminolevulinate => Porphobilinogen. 2 5-Aminolevulinate <=> Porphobilinogen + 2 H2O (R00036, EC 4.2.1.24). Catalysed by porphobilinogen synthase: hemB (ACDW_04610).
Step 5: Porphobilinogen => Hydroxymethylbilane. 4 Porphobilinogen + H2O <=> Hydroxymethylbilane + 4 Ammonia (R00084, EC 2.5.1.61). Catalysed by hydroxymethylbilane synthase: hemC (ACDW_16890).
Step 6: Hydroxymethylbilane => Uroporphyrinogen III. Hydroxymethylbilane <=> Uroporphyrinogen III + H2O (R03165, EC 4.2.1.75). Catalysed by uroporphyrinogen-III synthase: ACDW_16880.
Step 7: Uroporphyrinogen III => Coproporphyrinogen III. Uroporphyrinogen III <=> Coproporphyrinogen III + 4 CO2 (R03197, EC 4.1.1.37). Catalysed by uroporphyrinogen decarboxylase: ACDW_37640.
Step 8: Coproporphyrinogen III => Protoporphyrinogen IX. Coproporphyrinogen III + Oxygen <=> Protoporphyrinogen IX + 2 CO2 + 2 H2O (R03220, EC 1.3.3.3). Catalysed by coproporphyrinogen III oxidase: hemF (ACDW_21920). Alternatively: Coproporphyrinogen III + 2 S-Adenosyl-L-methionine <=> Protoporphyrinogen IX + 2 CO2 + 2 L-Methionine + 2 5'-Deoxyadenosine (R06895, EC 1.3.98.3). Catalysed by oxygen-independent coproporphyrinogen III oxidase: hemN (ACDW_26830).
Step 9: Protoporphyrinogen IX => Protoporphyrin. Protoporphyrinogen IX + 3 Acceptor <=> Protoporphyrin + 3 Reduced acceptor (R12605, EC 1.3.99.-). Catalysed by protoporphyrinogen IX oxidase: ACDW_04620.
Step 10: Protoporphyrin => Heme. Protoporphyrin + Fe2+ <=> Heme + 2 H+ (R00310, EC 4.98.1.1). Catalysed by protoporphyrin/coproporphyrin ferrochelatase: ACDW_27420.

Cobalamin biosynthesis, cobyrinate a,c-diamide => cobalamin (module M00122, complete in this genome)
Step 1: Cob(II)yrinate a,c diamide => Adenosyl cobyrinate a,c diamide. 2 ATP + 2 Cob(II)yrinate a,c diamide + [Reduced NADPH---hemoprotein reductase] <=> 2 Triphosphate + 2 Adenosyl cobyrinate a,c diamide + [Oxidized NADPH---hemoprotein reductase] (R12184, EC 2.5.1.17). Catalysed by cob(I)alamin adenosyltransferase: ACDW_01590; cob(I)alamin adenosyltransferase: cobO (ACDW_26700).
Step 2: Adenosyl cobyrinate a,c diamide => Adenosyl cobyrinate hexaamide. Adenosyl cobyrinate a,c diamide + 4 L-Glutamine + 4 ATP + 4 H2O <=> Adenosyl cobyrinate hexaamide + 4 L-Glutamate + 4 Orthophosphate + 4 ADP (R05225, EC 6.3.5.10). Catalysed by adenosylcobyric acid synthase: ACDW_26310.
Step 3: Adenosyl cobyrinate hexaamide => Adenosyl cobinamide. ATP + Adenosyl cobyrinate hexaamide + (R)-1-Aminopropan-2-ol <=> ADP + Orthophosphate + Adenosyl cobinamide (R07302, EC 6.3.1.10). Catalysed by adenosylcobinamide-phosphate synthase: ACDW_14460, cobD (ACDW_26330).
Step 4: Adenosyl cobinamide => Adenosyl cobinamide phosphate. Adenosyl cobinamide + ATP <=> Adenosyl cobinamide phosphate + ADP (R05221, EC 2.7.1.156). Catalysed by adenosylcobinamide kinase / adenosylcobinamide-phosphate guanylyltransferase: cobU (ACDW_26740). Alternatively: Adenosyl cobinamide + GTP <=> Adenosyl cobinamide phosphate + GDP (R06558, EC 2.7.1.156). Catalysed by adenosylcobinamide kinase / adenosylcobinamide-phosphate guanylyltransferase: cobU.
* Alternative to steps 3-4: Adenosyl cobyrinate hexaamide => Adenosyl cobinamide phosphate. Adenosyl cobyrinate hexaamide + D-1-Aminopropan-2-ol O-phosphate + ATP <=> Adenosyl cobinamide phosphate + ADP + Orthophosphate (R06529, EC 6.3.1.10). Catalysed by adenosylcobinamide-phosphate synthase: ACDW_14460, cobD.
Step 5: Adenosyl cobinamide phosphate => Adenosine-GDP-cobinamide. Adenosyl cobinamide phosphate + GTP <=> Adenosine-GDP-cobinamide + Diphosphate (R05222, EC 2.7.7.62). Catalysed by adenosylcobinamide kinase / adenosylcobinamide-phosphate guanylyltransferase: cobU.
Step 6: New starting compound: Dimethylbenzimidazole => N1-(5-Phospho-alpha-D-ribosyl)-5,6-dimethylbenzimidazole. Nicotinate D-ribonucleotide + Dimethylbenzimidazole <=> Nicotinate + N1-(5-Phospho-alpha-D-ribosyl)-5,6-dimethylbenzimidazole + H+ (R04148, EC 2.4.2.21). Catalysed by nicotinate-nucleotide--dimethylbenzimidazole phosphoribosyltransferase: cobT (ACDW_26300).
Step 7: N1-(5-Phospho-alpha-D-ribosyl)-5,6-dimethylbenzimidazole => alpha-Ribazole. N1-(5-Phospho-alpha-D-ribosyl)-5,6-dimethylbenzimidazole + H2O <=> alpha-Ribazole + Orthophosphate (R04594, EC 3.1.3.73). Catalysed by alpha-ribazole phosphatase: ACDW_08660.
Step 8: Adenosine-GDP-cobinamide + alpha-Ribazole => Cobamide coenzyme. Cobamide coenzyme + GMP <=> Adenosine-GDP-cobinamide + alpha-Ribazole (R05223, EC 2.7.8.26). Catalysed by adenosylcobinamide-GDP ribazoletransferase: ACDW_08670.

Riboflavin biosynthesis, plants and bacteria, GTP => riboflavin/FMN/FAD (module M00125, complete in this genome)
Step 1: GTP => 2,5-Diamino-6-(5-phospho-D-ribosylamino)pyrimidin-4(3H)-one. GTP + 4 H2O <=> Formate + 2,5-Diamino-6-(5-phospho-D-ribosylamino)pyrimidin-4(3H)-one + 2 Orthophosphate (R00425, EC 3.5.4.25). Catalysed by 3,4-dihydroxy 2-butanone 4-phosphate synthase / GTP cyclohydrolase II: ribB (ACDW_18840).
Step 2: 2,5-Diamino-6-(5-phospho-D-ribosylamino)pyrimidin-4(3H)-one => 5-Amino-6-(5'-phosphoribosylamino)uracil. 2,5-Diamino-6-(5-phospho-D-ribosylamino)pyrimidin-4(3H)-one + H2O <=> 5-Amino-6-(5'-phosphoribosylamino)uracil + Ammonia (R03459, EC 3.5.4.26). Catalysed by diaminohydroxyphosphoribosylaminopyrimidine deaminase / 5-amino-6-(5-phosphoribosylamino)uracil reductase: ribD (ACDW_32720).
Step 3: 5-Amino-6-(5'-phosphoribosylamino)uracil => 5-Amino-6-(5'-phospho-D-ribitylamino)uracil. 5-Amino-6-(5'-phospho-D-ribitylamino)uracil + NADP+ <=> 5-Amino-6-(5'-phosphoribosylamino)uracil + NADPH + H+ (R03458, EC 1.1.1.193). Catalysed by diaminohydroxyphosphoribosylaminopyrimidine deaminase / 5-amino-6-(5-phosphoribosylamino)uracil reductase: ribD.
Step 4: 5-Amino-6-(5'-phospho-D-ribitylamino)uracil => 5-Amino-6-(1-D-ribitylamino)uracil. 5-Amino-6-(5'-phospho-D-ribitylamino)uracil + H2O <=> 5-Amino-6-(1-D-ribitylamino)uracil + Orthophosphate (R07280, EC 3.1.3.104). Catalysed by FMN hydrolase / 5-amino-6-(5-phospho-D-ribitylamino)uracil phosphatase: ACDW_27410.
Step 5: New starting compound: D-Ribulose 5-phosphate => L-3,4-Dihydroxybutan-2-one 4-phosphate. D-Ribulose 5-phosphate <=> L-3,4-Dihydroxybutan-2-one 4-phosphate + Formate (R07281, EC 4.1.99.12). Catalysed by 3,4-dihydroxy 2-butanone 4-phosphate synthase / GTP cyclohydrolase II: ribB.
Step 6: 5-Amino-6-(1-D-ribitylamino)uracil + L-3,4-Dihydroxybutan-2-one 4-phosphate => 6,7-Dimethyl-8-(D-ribityl)lumazine. 5-Amino-6-(1-D-ribitylamino)uracil + L-3,4-Dihydroxybutan-2-one 4-phosphate <=> 6,7-Dimethyl-8-(D-ribityl)lumazine + 2 H2O + Orthophosphate (R04457, EC 2.5.1.78). Catalysed by 6,7-dimethyl-8-ribityllumazine synthase: ACDW_16760, ACDW_18830.
Step 7: 6,7-Dimethyl-8-(D-ribityl)lumazine => Riboflavin. 2 6,7-Dimethyl-8-(D-ribityl)lumazine <=> Riboflavin + 5-Amino-6-(1-D-ribitylamino)uracil (R00066, EC 2.5.1.9). Catalysed by riboflavin synthase: ACDW_32730.
Step 8: Riboflavin => FMN. ATP + Riboflavin <=> ADP + FMN (R00549, EC 2.7.1.26). Catalysed by riboflavin kinase / FMN adenylyltransferase: ACDW_14010.
Step 9: FMN => FAD. ATP + FMN <=> Diphosphate + FAD (R00161, EC 2.7.7.2). Catalysed by riboflavin kinase / FMN adenylyltransferase: ACDW_14010.

Tetrahydrofolate biosynthesis, GTP => THF (module M00126, complete in this genome)
Step 1: GTP => Formamidopyrimidine nucleoside triphosphate. GTP + H2O <=> Formamidopyrimidine nucleoside triphosphate (R00428, EC 3.5.4.16). Catalysed by GTP cyclohydrolase IA: ACDW_12930.
Step 2: Formamidopyrimidine nucleoside triphosphate => 2,5-Diaminopyrimidine nucleoside triphosphate. Formamidopyrimidine nucleoside triphosphate + H2O <=> 2,5-Diaminopyrimidine nucleoside triphosphate + Formate (R05046, EC 3.5.4.16). Catalysed by GTP cyclohydrolase IA: ACDW_12930.
Step 3: 2,5-Diaminopyrimidine nucleoside triphosphate <=> 2,5-Diamino-6-(5'-triphosphoryl-3',4'-trihydroxy-2'-oxopentyl)-amino-4-oxopyrimidine (R05048, EC 3.5.4.16). Catalysed by GTP cyclohydrolase IA: ACDW_12930.
Step 4: 2,5-Diamino-6-(5'-triphosphoryl-3',4'-trihydroxy-2'-oxopentyl)-amino-4-oxopyrimidine => 7,8-Dihydroneopterin 3'-triphosphate. 7,8-Dihydroneopterin 3'-triphosphate + H2O <=> 2,5-Diamino-6-(5'-triphosphoryl-3',4'-trihydroxy-2'-oxopentyl)-amino-4-oxopyrimidine (R04639, EC 3.5.4.16). Catalysed by GTP cyclohydrolase IA: ACDW_12930.
Step 5: 7,8-Dihydroneopterin 3'-triphosphate => Dihydroneopterin phosphate. 7,8-Dihydroneopterin 3'-triphosphate + H2O <=> Dihydroneopterin phosphate + Diphosphate (R04638, EC 3.6.1.67). Catalysed by dihydroneopterin triphosphate diphosphatase: nudB (ACDW_12890).
Step 6: Dihydroneopterin phosphate => 7,8-Dihydroneopterin. Reaction R04621. No gene is listed for this step.
* Alternative to steps 5-6: 7,8-Dihydroneopterin 3'-triphosphate => 7,8-Dihydroneopterin. 7,8-Dihydroneopterin 3'-triphosphate + 3 H2O <=> 7,8-Dihydroneopterin + 3 Orthophosphate (R04620, EC 3.1.3.1). Catalysed by alkaline phosphatase D: ACDW_31190, ACDW_34400.
Step 7: 7,8-Dihydroneopterin => 6-(Hydroxymethyl)-7,8-dihydropterin. 7,8-Dihydroneopterin <=> Glycolaldehyde + 6-(Hydroxymethyl)-7,8-dihydropterin (R03504, EC 4.1.2.25). Catalysed by 7,8-dihydroneopterin aldolase/epimerase/oxygenase: ACDW_06570, ACDW_06580.
Step 8: 6-(Hydroxymethyl)-7,8-dihydropterin => 6-Hydroxymethyl-7,8-dihydropterin diphosphate. ATP + 6-(Hydroxymethyl)-7,8-dihydropterin <=> AMP + 6-Hydroxymethyl-7,8-dihydropterin diphosphate (R03503, EC 2.7.6.3). Catalysed by 2-amino-4-hydroxy-6-hydroxymethyldihydropteridine diphosphokinase: folK (ACDW_16590).
Step 9: From the product of step 7: 6-(Hydroxymethyl)-7,8-dihydropterin => Dihydropteroate. 6-(Hydroxymethyl)-7,8-dihydropterin + 4-Aminobenzoate <=> Dihydropteroate + H2O (R03066, EC 2.5.1.15). Catalysed by dihydropteroate synthase: folP (ACDW_30190).
Step 10: From the product of step 8: 6-Hydroxymethyl-7,8-dihydropterin diphosphate => Dihydropteroate. 6-Hydroxymethyl-7,8-dihydropterin diphosphate + 4-Aminobenzoate <=> Diphosphate + Dihydropteroate (R03067, EC 2.5.1.15). Catalysed by dihydropteroate synthase: folP.
Step 11: Dihydropteroate => Dihydrofolate. ATP + Dihydropteroate + L-Glutamate <=> ADP + Orthophosphate + Dihydrofolate (R02237, EC 6.3.2.12, 6.3.2.17). Catalysed by dihydrofolate synthase / folylpolyglutamate synthase: folC (ACDW_27910).
Step 12: Dihydrofolate <=> Tetrahydrofolate. Tetrahydrofolate + NAD+ <=> Dihydrofolate + NADH + H+ (R00936, EC 1.5.1.3). Catalysed by dihydrofolate reductase: ACDW_30800. Alternatively: Tetrahydrofolate + NADP+ <=> Dihydrofolate + NADPH + H+ (R00939, EC 1.5.1.3). Catalysed by dihydrofolate reductase: ACDW_30800.

Pyrimidine ribonucleotide biosynthesis, UMP => UDP/UTP,CDP/CTP (module M00052, complete in this genome)
Step 1: UMP <=> UDP. ATP + UMP <=> ADP + UDP (R00158, EC 2.7.4.22). Catalysed by uridylate kinase: ACDW_30420.
Step 2: UDP <=> UTP. ATP + UDP <=> ADP + UTP (R00156, EC 2.7.4.6). Catalysed by nucleoside-diphosphate kinase: ndk (ACDW_31100).
Step 3: UTP => CTP. ATP + UTP + Ammonia <=> ADP + Orthophosphate + CTP (R00571, EC 6.3.4.2). Catalysed by CTP synthase: ACDW_31970. Alternatively: ATP + UTP + L-Glutamine + H2O <=> ADP + Orthophosphate + CTP + L-Glutamate (R00573, EC 6.3.4.2). Catalysed by CTP synthase: ACDW_31970.
Step 4: CTP <=> CDP. ATP + CDP <=> ADP + CTP (R00570, EC 2.7.4.6). Catalysed by nucleoside-diphosphate kinase: ndk.

Coenzyme A biosynthesis, pantothenate => CoA (module M00120, complete in this genome)
Step 1: Pantothenate => D-4'-Phosphopantothenate. ATP + Pantothenate <=> ADP + D-4'-Phosphopantothenate (R03018, EC 2.7.1.33). Catalysed by type III pantothenate kinase: ACDW_07120.
Step 2: D-4'-Phosphopantothenate => (R)-4'-Phosphopantothenoyl-L-cysteine. CTP + D-4'-Phosphopantothenate + L-Cysteine <=> CMP + Diphosphate + (R)-4'-Phosphopantothenoyl-L-cysteine (R04231, EC 6.3.2.5). Catalysed by phosphopantothenoylcysteine decarboxylase / phosphopantothenate---cysteine ligase: coaBC (ACDW_31960).
Step 3: (R)-4'-Phosphopantothenoyl-L-cysteine => Pantetheine 4'-phosphate. (R)-4'-Phosphopantothenoyl-L-cysteine <=> Pantetheine 4'-phosphate + CO2 (R03269, EC 4.1.1.36). Catalysed by phosphopantothenoylcysteine decarboxylase / phosphopantothenate---cysteine ligase: coaBC.
Step 4: Pantetheine 4'-phosphate => Dephospho-CoA. ATP + Pantetheine 4'-phosphate <=> Diphosphate + Dephospho-CoA (R03035, EC 2.7.7.3). Catalysed by pantetheine-phosphate adenylyltransferase: coaD (ACDW_11850).
Step 5: Dephospho-CoA => CoA. ATP + Dephospho-CoA <=> ADP + CoA (R00130, EC 2.7.1.24). Catalysed by dephospho-CoA kinase: ACDW_34790.

Biotin biosynthesis, pimeloyl-ACP/CoA => biotin (module M00123, complete in this genome)
Step 1: Pimeloyl-[acyl-carrier protein] => 8-Amino-7-oxononanoate. Pimeloyl-[acyl-carrier protein] + L-Alanine <=> 8-Amino-7-oxononanoate + Acyl-carrier protein + CO2 (R10124, EC 2.3.1.47). Catalysed by 8-amino-7-oxononanoate synthase: bioF (ACDW_14730).
Step 2: New starting compound: Pimeloyl-CoA => 8-Amino-7-oxononanoate. Pimeloyl-CoA + L-Alanine <=> 8-Amino-7-oxononanoate + CoA + CO2 (R03210, EC 2.3.1.47). Catalysed by 8-amino-7-oxononanoate synthase: bioF.
Step 3: 8-Amino-7-oxononanoate => 7,8-Diaminononanoate. S-Adenosyl-L-methionine + 8-Amino-7-oxononanoate <=> S-Adenosyl-4-methylthio-2-oxobutanoate + 7,8-Diaminononanoate (R03231, EC 2.6.1.62). Catalysed by adenosylmethionine---8-amino-7-oxononanoate aminotransferase: ACDW_14750.
Step 4: 7,8-Diaminononanoate => Dethiobiotin. ATP + 7,8-Diaminononanoate + CO2 <=> ADP + Orthophosphate + Dethiobiotin (R03182, EC 6.3.3.3). Catalysed by dethiobiotin synthetase: bioD (ACDW_14740).
Step 5: Dethiobiotin => Biotin. Dethiobiotin + Sulfur donor + 2 S-Adenosyl-L-methionine + 2 e- + 2 H+ <=> Biotin + 2 L-Methionine + 2 5'-Deoxyadenosine (R01078, EC 2.8.1.6). Catalysed by biotin synthase: bioB (ACDW_23800).

Molybdenum cofactor biosynthesis, GTP => molybdenum cofactor (module M00880, complete in this genome)
Step 1: GTP => (8S)-3',8-Cyclo-7,8-dihydroguanosine 5'-triphosphate. GTP + S-Adenosyl-L-methionine + Reduced acceptor <=> (8S)-3',8-Cyclo-7,8-dihydroguanosine 5'-triphosphate + 5'-Deoxyadenosine + L-Methionine + Acceptor (R09394, EC 4.1.99.22). Catalysed by GTP 3',8-cyclase: moaA (ACDW_25980).
Step 2: (8S)-3',8-Cyclo-7,8-dihydroguanosine 5'-triphosphate => Precursor Z. (8S)-3',8-Cyclo-7,8-dihydroguanosine 5'-triphosphate + H2O <=> Precursor Z + Diphosphate (R11372, EC 4.6.1.17). Catalysed by cyclic pyranopterin monophosphate synthase: moaC (ACDW_42310).
Step 3: Precursor Z => Molybdopterin. Precursor Z + 2 Thiocarboxy-[sulfur-carrier protein] <=> Molybdopterin + 2 Sulfur-carrier protein (R09395, EC 2.8.1.12). Catalysed by molybdopterin synthase catalytic subunit: ACDW_32880.
Step 4: Molybdopterin => Adenylated molybdopterin. ATP + Molybdopterin <=> Diphosphate + Adenylated molybdopterin (R09726, EC 2.7.7.75). Catalysed by molybdopterin adenylyltransferase: mog (ACDW_17640).
Step 5: Adenylated molybdopterin => Molybdoenzyme molybdenum cofactor. Adenylated molybdopterin + Molybdate <=> Molybdoenzyme molybdenum cofactor + AMP + H2O (R09735, EC 2.10.1.1). Catalysed by molybdopterin molybdotransferase: ACDW_26000, ACDW_32960.

Adenine ribonucleotide biosynthesis, IMP => ADP,ATP (module M00049, complete in this genome)
Step 1: IMP => N6-(1,2-Dicarboxyethyl)-AMP. GTP + IMP + L-Aspartate <=> GDP + Orthophosphate + N6-(1,2-Dicarboxyethyl)-AMP (R01135, EC 6.3.4.4). Catalysed by adenylosuccinate synthase: ACDW_30960.
Step 2: N6-(1,2-Dicarboxyethyl)-AMP => AMP. N6-(1,2-Dicarboxyethyl)-AMP <=> Fumarate + AMP (R01083, EC 4.3.2.2). Catalysed by adenylosuccinate lyase: purB (ACDW_42220).
Step 3: AMP => ADP. ATP + AMP <=> 2 ADP (R00127, EC 2.7.4.3). Catalysed by adenylate kinase: adk (ACDW_22160).
Step 4: ADP => ATP. ATP + NDP <=> ADP + Nucleoside triphosphate (R00331, EC 2.7.4.6). Catalysed by nucleoside-diphosphate kinase: ndk.

Lipoic acid biosynthesis, plants and bacteria, octanoyl-ACP => dihydrolipoyl-E2/H (module M00881, complete in this genome)
Step 1: Octanoyl-[acp] => [Lipoyl-carrier protein E2]-N6-octanoyl-L-lysine. Octanoyl-[acp] + Lipoyl-carrier protein E2 <=> [Lipoyl-carrier protein E2]-N6-octanoyl-L-lysine + Acyl-carrier protein (R12427, EC 2.3.1.181). Catalysed by lipoyl(octanoyl) transferase: lipB (ACDW_04960).
Step 2: [Lipoyl-carrier protein E2]-N6-octanoyl-L-lysine => Enzyme N6-(dihydrolipoyl)lysine. [Lipoyl-carrier protein E2]-N6-octanoyl-L-lysine + [Fe-S] cluster scaffold protein carrying a [4Fe-4S]2+ cluster + 2 S-Adenosyl-L-methionine + 2 Reduced [2Fe-2S] ferredoxin + 8 H+ <=> Enzyme N6-(dihydrolipoyl)lysine + [Fe-S] cluster scaffold protein + 2 Hydrogen sulfide + 4 Fe2+ + 2 L-Methionine + 2 5'-Deoxyadenosine + 2 Oxidized [2Fe-2S] ferredoxin (R12423, EC 2.8.1.8). Catalysed by lipoyl synthase: lipA (ACDW_04950).
Step 3: From the substrate of step 1: Octanoyl-[acp] => [Glycine cleavage system H]-N6-octanoyl-L-lysine. Octanoyl-[acp] + Glycine cleavage system H <=> [Glycine cleavage system H]-N6-octanoyl-L-lysine + Acyl-carrier protein (R12428, EC 2.3.1.181). Catalysed by lipoyl(octanoyl) transferase: lipB.
Step 4: [Glycine cleavage system H]-N6-octanoyl-L-lysine => Dihydrolipoylprotein. [Glycine cleavage system H]-N6-octanoyl-L-lysine + [Fe-S] cluster scaffold protein carrying a [4Fe-4S]2+ cluster + 2 S-Adenosyl-L-methionine + 2 Reduced [2Fe-2S] ferredoxin + 8 H+ <=> Dihydrolipoylprotein + [Fe-S] cluster scaffold protein + 2 Hydrogen sulfide + 4 Fe2+ + 2 L-Methionine + 2 5'-Deoxyadenosine + 2 Oxidized [2Fe-2S] ferredoxin (R12424, EC 2.8.1.8). Catalysed by lipoyl synthase: lipA.

Glutathione biosynthesis, glutamate => glutathione (module M00118, complete in this genome)
Step 1: L-Glutamate => gamma-L-Glutamyl-L-cysteine. ATP + L-Glutamate + L-Cysteine <=> ADP + Orthophosphate + gamma-L-Glutamyl-L-cysteine (R00894, EC 6.3.2.2). Catalysed by glutamate---cysteine ligase: ACDW_18880, gshA (ACDW_39330).
Step 2: gamma-L-Glutamyl-L-cysteine => Glutathione. ATP + gamma-L-Glutamyl-L-cysteine + Glycine <=> ADP + Orthophosphate + Glutathione (R00497, EC 6.3.2.3). Catalysed by glutathione synthase: gshB (ACDW_39300).

Cobalamin biosynthesis, anaerobic, uroporphyrinogen III => sirohydrochlorin => cobyrinate a,c-diamide (module M00924, partly present)
Step 1: Uroporphyrinogen III => Precorrin 2. 2 S-Adenosyl-L-methionine + Uroporphyrinogen III <=> 2 S-Adenosyl-L-homocysteine + Precorrin 2 (R03194, EC 2.1.1.107). Catalysed by uroporphyrin-III C-methyltransferase: cobA (ACDW_17940), cobA (ACDW_40300); uroporphyrin-III C-methyltransferase: ACDW_16870.
Step 2: Precorrin 2 => Sirohydrochlorin. Reaction R03947. No gene is listed for this step.
Step 3: Sirohydrochlorin => Cobalt-sirohydrochlorin. Sirohydrochlorin + Cobalt ion <=> Cobalt-sirohydrochlorin + 2 H+ (R05807, EC 4.99.1.3). Catalysed by sirohydrochlorin cobaltochelatase: ACDW_01030, ACDW_22060.
Step 4: Cobalt-sirohydrochlorin => Cobalt-factor III. Cobalt-sirohydrochlorin + S-Adenosyl-L-methionine <=> Cobalt-factor III + S-Adenosyl-L-homocysteine (R05808, EC 2.1.1.151). Catalysed by precorrin-2/cobalt-factor-2 C20-methyltransferase: cobI (ACDW_01070).
Step 5: Cobalt-factor III => Cobalt-precorrin 4. S-Adenosyl-L-methionine + Cobalt-factor III + Reduced acceptor <=> S-Adenosyl-L-homocysteine + Cobalt-precorrin 4 + Acceptor (R11580, EC 2.1.1.272). Catalysed by precorrin-3B C17-methyltransferase / cobalt-factor III methyltransferase: cobJ (ACDW_01110).
Step 6: Cobalt-precorrin 4 => Cobalt-precorrin 5A. Cobalt-precorrin 4 + S-Adenosyl-L-methionine <=> Cobalt-precorrin 5A + S-Adenosyl-L-homocysteine (R05810, EC 2.1.1.271). Catalysed by precorrin-4/cobalt-precorrin-4 C11-methyltransferase: cobM (ACDW_01020).
Step 7: Cobalt-precorrin 5A => Cobalt-precorrin 5B. Cobalt-precorrin 5A + H2O <=> Cobalt-precorrin 5B + Acetaldehyde (R07772, EC 3.7.1.12). Catalysed by cobalt-precorrin 5A hydrolase: ACDW_01080, ACDW_01090.
Step 8: Cobalt-precorrin 5B => Cobalt-precorrin 6. Cobalt-precorrin 5B + S-Adenosyl-L-methionine <=> Cobalt-precorrin 6 + S-Adenosyl-L-homocysteine (R07773, EC 2.1.1.195). Catalysed by cobalt-precorrin-5B (C1)-methyltransferase: ACDW_01050.
Step 9: Cobalt-precorrin 6 => Cobalt-dihydro-precorrin 6. Reaction R05812. No gene is listed for this step.
Step 10: Cobalt-dihydro-precorrin 6 => Cobalt-precorrin 7. Cobalt-dihydro-precorrin 6 + S-Adenosyl-L-methionine <=> Cobalt-precorrin 7 + S-Adenosyl-L-homocysteine + CO2 (R07774, EC 2.1.1.196). Catalysed by precorrin-6B C5,15-methyltransferase / cobalt-precorrin-6B C5,C15-methyltransferase: cbiE (ACDW_01060).
Step 11: Cobalt-precorrin 7 => Cobalt-precorrin 8. Cobalt-precorrin 7 + S-Adenosyl-L-methionine <=> Cobalt-precorrin 8 + S-Adenosyl-L-homocysteine (R07775, EC 2.1.1.289). Catalysed by precorrin-6B C5,15-methyltransferase / cobalt-precorrin-6B C5,C15-methyltransferase: cbiE.
Step 12: Cobalt-precorrin 8 <=> Cobyrinate (R05814, EC 5.4.99.60). Catalysed by precorrin-8X/cobalt-precorrin-8 methylmutase: ACDW_01040.
Step 13: Cobyrinate => Cob(II)yrinate a,c diamide. Cobyrinate + 2 L-Glutamine + 2 ATP + 2 H2O <=> Cob(II)yrinate a,c diamide + 2 L-Glutamate + 2 ADP + 2 Orthophosphate (R05815, EC 6.3.5.11). Catalysed by cobyrinic acid a,c-diamide synthase: ACDW_26750.

Pimeloyl-ACP biosynthesis, BioC-BioH pathway, malonyl-ACP => pimeloyl-ACP (module M00572, partly present)
Step 1: Malonyl-[acyl-carrier protein] => Malonyl-[acp] methyl ester. S-Adenosyl-L-methionine + Malonyl-[acyl-carrier protein] <=> S-Adenosyl-L-homocysteine + Malonyl-[acp] methyl ester (R09543, EC 2.1.1.197). Catalysed by malonyl-CoA O-methyltransferase: ACDW_11630.
Step 2: Malonyl-[acp] methyl ester => 3-Ketoglutaryl-[acp] methyl ester. Malonyl-[acp] methyl ester + Malonyl-[acyl-carrier protein] <=> 3-Ketoglutaryl-[acp] methyl ester + CO2 + Acyl-carrier protein (R10115, EC 2.3.1.179, 2.3.1.41). Catalysed by 3-oxoacyl-[acyl-carrier-protein] synthase I: fabB (ACDW_07020); 3-oxoacyl-[acyl-carrier-protein] synthase II: fabF (ACDW_08830), fabF (ACDW_33570).
Step 3: 3-Ketoglutaryl-[acp] methyl ester => 3-Hydroxyglutaryl-[acp] methyl ester. 3-Ketoglutaryl-[acp] methyl ester + NADPH + H+ <=> 3-Hydroxyglutaryl-[acp] methyl ester + NADP+ (R10116, EC 1.1.1.100). Catalysed by 3-oxoacyl-[acyl-carrier protein] reductase: ACDW_13840, ACDW_25840, fabG (ACDW_33590).
Step 4: 3-Hydroxyglutaryl-[acp] methyl ester => Enoylglutaryl-[acp] methyl ester. 3-Hydroxyglutaryl-[acp] methyl ester <=> Enoylglutaryl-[acp] methyl ester + H2O (R10117, EC 4.2.1.59). Catalysed by 3-hydroxyacyl-[acyl-carrier-protein] dehydratase: fabZ (ACDW_30330).
Step 5: Enoylglutaryl-[acp] methyl ester => Glutaryl-[acp] methyl ester. Enoylglutaryl-[acp] methyl ester + NADPH + H+ <=> Glutaryl-[acp] methyl ester + NADP+ (R10118, EC 1.3.1.10). Catalysed by enoyl-[acyl-carrier protein] reductase I: fabI (ACDW_29300).
Step 6: Glutaryl-[acp] methyl ester => 3-Ketopimeloyl-[acp] methyl ester. Glutaryl-[acp] methyl ester + Malonyl-[acyl-carrier protein] <=> 3-Ketopimeloyl-[acp] methyl ester + CO2 + Acyl-carrier protein (R10119, EC 2.3.1.179, 2.3.1.41). Catalysed by 3-oxoacyl-[acyl-carrier-protein] synthase I: fabB; 3-oxoacyl-[acyl-carrier-protein] synthase II: fabF.
Step 7: 3-Ketopimeloyl-[acp] methyl ester => 3-Hydroxypimeloyl-[acp] methyl ester. 3-Ketopimeloyl-[acp] methyl ester + NADPH + H+ <=> 3-Hydroxypimeloyl-[acp] methyl ester + NADP+ (R10120, EC 1.1.1.100). Catalysed by 3-oxoacyl-[acyl-carrier protein] reductase: ACDW_13840, ACDW_25840, fabG.
